L-tryptophan biosynthesis in Nostoc punctiforme
Subsystem of Nostoc-punctiforme (paromita98/RECONSTRUCTION-OF-GENOME-SCALE-METABOLIC-MODEL), a genome-scale metabolic model of Nostoc punctiforme. It holds 7 reactions and 12 genes.

1. chorismate pyruvate-lyase (amino-accepting; anthranilate-forming), EC 4.1.3.27
   NH3 + Chorismate → H2O + H+ + Pyruvate + Anthranilate  (cytosol)
   Genes: NC_010628_1_1638260_1638841 and (NC_010628_1_4685445_4683307 or NC_010628_1_6370798_6369305)

2. N-(5-Phospho-D-ribosyl)anthranilate:pyrophosphate phosphoribosyl-transferase, EC 2.4.2.18
   PRPP + Anthranilate → PPi + H+ + N-5-phosphoribosyl-anthranilate  (cytosol)
   Genes: NC_010628_1_1422425_1421397 or NC_010628_1_1518504_1517479

3. N-(5-Phospho-beta-D-ribosyl)anthranilate ketol-isomerase, EC 5.3.1.24
   N-5-phosphoribosyl-anthranilate ⇌ 1-(2-carboxyphenylamino)-1-deoxyribulose 5-phosphate  (cytosol)

4. 1-(2-Carboxyphenylamino)-1-deoxy-D-ribulose-5-phosphate carboxy-lyase(cyclizing), EC 4.1.1.48
   H+ + 1-(2-carboxyphenylamino)-1-deoxyribulose 5-phosphate → H2O + CO2 + Indoleglycerol phosphate  (cytosol)
   Genes: NC_010628_1_1523416_1522631 or NC_010628_1_5242323_5241544

5. (1S,2R)-1-C-(indol-3-yl)glycerol 3-phosphate D-glyceraldehyde-3-phosphate-lyase, EC 4.2.1.20
   Indoleglycerol phosphate ⇌ indol + Glyceraldehyde3-phosphate  (cytosol)
   Genes: (NC_010628_1_1519876_1518692 or NC_010628_1_5238812_5237631) and NC_010628_1_8223456_8224190

6. L-serine hydro-lyase (adding indole; L-tryptophan-forming), EC 4.2.1.20
   L-Serine + indol → H2O + L-Tryptophan  (cytosol)
   Genes: (NC_010628_1_1519894_1518692 or NC_010628_1_5238812_5237628) and NC_010628_1_8223456_8224190

7. Chorismate pyruvate-lyase (amino-accepting), EC 4.1.3.27
   L-Glutamine + Chorismate → H+ + Pyruvate + L-Glutamate + Anthranilate  (cytosol)
   Genes: NC_010628_1_1638260_1638841 and (NC_010628_1_4685445_4683307 or NC_010628_1_6370798_6369305)

Genes: NC_010628_1_1519894_1518692, NC_010628_1_5238812_5237628, NC_010628_1_8223456_8224190, NC_010628_1_1638260_1638841, NC_010628_1_4685445_4683307, NC_010628_1_6370798_6369305, NC_010628_1_1422425_1421397, NC_010628_1_1518504_1517479, NC_010628_1_1519876_1518692, NC_010628_1_5238812_5237631, NC_010628_1_1523416_1522631, NC_010628_1_5242323_5241544